One subsystem of 16bestgem Phytophthora infestans, a genome-scale metabolic model of Phytophthora infestans: 4 reactions and 16 genes.

- a very-long-chain (3R)-3-hydroxyacyl-CoA => a very-long-chain (2E)-2-enoyl-CoA + H2O in the cytosol. very-long-chain 3-hydroxyacyl-CoA dehydratase, encoded by PITG_14831T0.
- a very-long-chain (2E)-2-enoyl-CoA + NADPH + H+ => a very-long-chain 2,3,4-saturated fatty acyl CoA + NADP+ in the cytosol. very-long-chain enoyl-CoA reductase, encoded by (PITG_04333T0) or (PITG_07839T0) or (PITG_04335T0) or (PITG_18475T0).
- malonyl-CoA + a very-long-chain 2,3,4-saturated fatty acyl CoA => a very-long-chain oxoacyl-CoA + CO2 + coenzyme A in the cytosol. very-long-chain 3-ketoacyl-CoA synthase, encoded by (PITG_16761T0 and PITG_16760T0 and PITG_13178T0 and PITG_13177T0) or (PITG_01358T0) or (PITG_01411T0) or (PITG_06910T0) or (PITG_16761T0 and PITG_16760T0 and PITG_13177T0) or (PITG_13178T0).
- a very-long-chain oxoacyl-CoA + NADPH + H+ => a very-long-chain (3R)-3-hydroxyacyl-CoA + NADP+ in the cytosol. acetoacetyl-CoA reductase, encoded by (PITG_02348T0 and PITG_02369T0) or (PITG_00127T0) or (PITG_05542T0) or (PITG_02348T0).

Subsystem: very long chain fatty acid biosynthesis I